One subsystem of iEcE24377_1341 (pascalaldo/bigg_models_data), a genome-scale metabolic model of an organism or community that the file does not name: 41 reactions and 41 genes.
The model file names no subsystems; reactions are grouped by the subsystem or pathway that their identifiers have in BiGG, VMH, KEGG or MetaCyc, so a group may be only a fragment of its pathway.

reaction | equation | compartment | EC | gene rule | PMID
acetylornithine deacetylase | N2-Acetyl-L-ornithine + H2O => Acetate + Ornithine | cytosol | 3.5.1.14, 3.5.1.16 | EcE24377A_4496 | -
ornithine carbamoyltransferase | Carbamoyl phosphate + Ornithine <=> L-Citrulline + H+ + Phosphate | cytosol | 2.1.3.3 | EcE24377A_4825 | -
argininosuccinate synthase | L-Aspartate + ATP + L-Citrulline => AMP + N(omega)-(L-Arginino)succinate + H+ + Diphosphate | cytosol | 6.3.4.5 | EcE24377A_3657 | -
argininosuccinate lyase | N(omega)-(L-Arginino)succinate <=> L-Arginine + Fumarate | cytosol | 4.3.2.1 | EcE24377A_4499 | -
arginine decarboxylase | L-Arginine + H+ => Agmatine + CO2 | cytosol | 4.1.1.19 | EcE24377A_4671 | -
agmatinase | Agmatine + H2O => Putrescine + Urea | cytosol | 3.5.3.11 | EcE24377A_3279 | -
Putrescine Transaminase | 2-Oxoglutarate + Putrescine => 4-Aminobutanal + L-Glutamate | cytosol | 2.6.1.29, 2.6.1.82 | EcE24377A_3540 | -
Aminobutyraldehyde dehydrogenase | 4-Aminobutanal + H2O + NAD+ => 4-Aminobutanoate + 2 H+ + NADH | cytosol | 1.2.1.-, 1.2.1.19, 1.2.1.3 | EcE24377A_1624 | -
4-aminobutyrate transaminase | 4-Aminobutanoate + 2-Oxoglutarate => L-Glutamate + Succinic semialdehyde | cytosol | 2.6.1.19 | EcE24377A_2942 or EcE24377A_1512 | -
N-acetylglutamate synthase | Acetyl-CoA + L-Glutamate => N-Acetyl-L-glutamate + CoA + H+ | cytosol | 2.3.1.1 | EcE24377A_3138 | -
acetylglutamate kinase | N-Acetyl-L-glutamate + ATP => N-Acetyl-L-glutamyl 5-phosphate + ADP | cytosol | 2.7.2.8 | EcE24377A_4498 | -
N-acetyl-g-glutamyl-phosphate reductase | N-Acetyl-L-glutamate 5-semialdehyde + NADP+ + Phosphate <=> N-Acetyl-L-glutamyl 5-phosphate + H+ + NADPH | cytosol | 1.2.1.38 | EcE24377A_4497 | -
acetylornithine transaminase | N2-Acetyl-L-ornithine + 2-Oxoglutarate <=> N-Acetyl-L-glutamate 5-semialdehyde + L-Glutamate | cytosol | 2.6.1.11 | EcE24377A_1970 or EcE24377A_3829 | -
N-acetylornithine deacetylase | N-Acetyl-L-glutamate 5-semialdehyde + H2O => Acetate + L-Glutamate 5-semialdehyde | cytosol | - | EcE24377A_4496 | -
L-glutamate 5-semialdehyde dehydratase (spontaneous) | L-Glutamate 5-semialdehyde => 1-Pyrroline-5-carboxylate + H2O + H+ | cytosol | - | none (spontaneous) | -
1-pyrroline-5-carboxylate dehydrogenase | 1-Pyrroline-5-carboxylate + 2 H2O + NAD+ => L-Glutamate + H+ + NADH | cytosol | 1.2.1.88, 1.5.1.12 | EcE24377A_1132 | -
glutamate 5-kinase | ATP + L-Glutamate => ADP + L-Glutamate 5-phosphate | cytosol | 2.7.2.11 | EcE24377A_0274 | -
glutamate-5-semialdehyde dehydrogenase | L-Glutamate 5-phosphate + H+ + NADPH => L-Glutamate 5-semialdehyde + NADP+ + Phosphate | cytosol | 1.2.1.41 | EcE24377A_0275 | -
2 keto 4 methylthiobutyrate transamination | 2-keto-4-methylthiobutyrate + L-Glutamate => 2-Oxoglutarate + L-Methionine | cytosol | 2.6.1.5, 2.6.1.57 | EcE24377A_4606 | -
Succinylornithine transaminase | 2-Oxoglutarate + N2-Succinyl-L-ornithine => L-Glutamate + N2-Succinyl-L-glutamate 5-semialdehyde | cytosol | 2.6.1.81 | EcE24377A_1970 | -
Succinylglutamic semialdehyde dehydrogenase | H2O + NAD+ + N2-Succinyl-L-glutamate 5-semialdehyde => 2 H+ + NADH + N2-Succinyl-L-glutamate | cytosol | 1.2.1.71 | EcE24377A_1968 | -
Succinylglutamate desuccinylase | H2O + N2-Succinyl-L-glutamate => L-Glutamate + Succinate | cytosol | 3.5.1.96 | EcE24377A_1966 | -
pyrroline-5-carboxylate reductase | 1-Pyrroline-5-carboxylate + 2 H+ + NADPH => NADP+ + L-Proline | cytosol | 1.5.1.2 | EcE24377A_0413 | -
Proline dehydrogenase | FAD + L-Proline => 1-Pyrroline-5-carboxylate + FADH2 + H+ | cytosol | 1.5.-.-, 1.5.99.8 | EcE24377A_1132 | -
gamma-hydroxybutyrate dehydrogenase (NADH) | H+ + NADH + Succinic semialdehyde <=> gamma-hydroxybutyrate + NAD+ | cytosol | 1.1.1.61 | EcE24377A_4405 | -
succinate-semialdehyde dehydrogenase (NAD) | H2O + NAD+ + Succinic semialdehyde => 2 H+ + NADH + Succinate | cytosol | 1.2.1.16, 1.2.1.24 | EcE24377A_1725 | -
succinate-semialdehyde dehydrogenase (NADP) | H2O + NADP+ + Succinic semialdehyde => 2 H+ + NADPH + Succinate | cytosol | 1.2.1.16, 1.2.1.79 | EcE24377A_2941 or EcE24377A_1725 | -
spermidine synthase | S-Adenosylmethioninamine + Putrescine => 5-Methylthioadenosine + H+ + Spermidine | cytosol | 2.5.1.16 | EcE24377A_0123 | -
methylthioadenosine nucleosidase | 5-Methylthioadenosine + H2O => 5-Methylthio-D-ribose + Adenine | cytosol | 3.2.2.16, 3.2.2.9 | EcE24377A_0164 | -
Glutathionylspermidine synthetase | ATP + Reduced glutathione + Spermidine => ADP + Glutathionylspermidine + H+ + Phosphate | cytosol | 6.3.1.8, 6.3.1.9 | EcE24377A_3455 | -
Glutathionylspermidine amidase | Glutathionylspermidine + H2O => Reduced glutathione + Spermidine | cytosol | 3.5.1.-, 3.5.1.78 | EcE24377A_3455 | -
Spermidine acetyltransferase | Acetyl-CoA + Spermidine => N1-Acetylspermidine + CoA + H+ | cytosol | 2.3.1.57 | EcE24377A_1791 | -
Spermidine acetyltransferase (N8) | Acetyl-CoA + Spermidine => CoA + H+ + N8-Acetylspermidine | cytosol | 2.3.1.57, 2.6.1.29 | EcE24377A_1791 | -
Arginine succinyltransferase | L-Arginine + Succinyl-CoA => CoA + H+ + N2-Succinyl-L-arginine | cytosol | 2.3.1.109 | EcE24377A_1969 | -
Succinylarginine dihydrolase | 2 H2O + 2 H+ + N2-Succinyl-L-arginine => CO2 + 2 Ammonium + N2-Succinyl-L-ornithine | cytosol | 3.5.3.23 | EcE24377A_1967 | -
Ornithine Decarboxylase | H+ + Ornithine => CO2 + Putrescine | cytosol | 4.1.1.17 | EcE24377A_3311 or EcE24377A_0718 | -
adenosylmethionine decarboxylase | S-Adenosyl-L-methionine + H+ => S-Adenosylmethioninamine + CO2 | cytosol | 4.1.1.50 | EcE24377A_0122 | -
aminopropylcadaverine synthase | 1,5-Diaminopentane + S-Adenosylmethioninamine => 5-Methylthioadenosine + H+ + N-3-aminopropyl-1,5-diaminopentane | cytosol | 2.5.1, 2.5.1.16 | EcE24377A_0123 | -
aminopeptidase (pro-gly) | H2O + L-Prolinylglycine => Glycine + L-Proline | cytosol | - | EcE24377A_4832 or EcE24377A_0269 or EcE24377A_2807 or EcE24377A_1033 | -
arginine decarboxylase | L-Arginine + H+ => Agmatine + CO2 | periplasm | 4.1.1.19 | EcE24377A_3281 | -
carbamoyl-phosphate synthase (glutamine-hydrolysing) | 2 ATP + L-Glutamine + H2O + Bicarbonate => 2 ADP + Carbamoyl phosphate + L-Glutamate + 2 H+ + Phosphate | cytosol | 6.3.5.5 | EcE24377A_0033 and EcE24377A_0034 | -

Subsystem: Arginine and proline metabolism